Metabolic pathways - Baudoinia panamericana (part 4 of 9)
KEGG pathway bcom01100
Organism: Baudoinia panamericana (Eukaryotes > Fungi > Ascomycetes > Dothideomycetes)
Genes are placed on KEGG's reference pathway by orthology. The organism may not use every step.
Only part of this genome's gene assignments is listed here.

[beta-Oxidation (module M00087, partly present)]
(19) (S)-3-Hydroxyoctanoyl-CoA <=> 3-Oxooctanoyl-CoA. Reaction R04745.
(20) 3-Oxooctanoyl-CoA <=> Hexanoyl-CoA + Acetyl-CoA. Hexanoyl-CoA + Acetyl-CoA <=> CoA + 3-Oxooctanoyl-CoA (R04747, EC 2.3.1.16). Catalysed by acetyl-CoA acyltransferase 1: BAUCODRAFT_146808, BAUCODRAFT_156666, BAUCODRAFT_262728.
(21) Hexanoyl-CoA <=> trans-Hex-2-enoyl-CoA. Hexanoyl-CoA + FAD <=> trans-Hex-2-enoyl-CoA + FADH2 (R04751, EC 1.3.3.6, 1.3.8.5, 1.3.8.7). Catalysed by acyl-CoA oxidase: BAUCODRAFT_433376, BAUCODRAFT_554654; acyl-CoA dehydrogenase: BAUCODRAFT_118241, BAUCODRAFT_32934; short-chain 2-methylacyl-CoA dehydrogenase: BAUCODRAFT_31007.
(22) trans-Hex-2-enoyl-CoA <=> (S)-Hydroxyhexanoyl-CoA. (S)-Hydroxyhexanoyl-CoA <=> trans-Hex-2-enoyl-CoA + H2O (R04749, EC 4.2.1.17). Catalysed by enoyl-CoA hydratase: BAUCODRAFT_114991.
(23) (S)-Hydroxyhexanoyl-CoA <=> 3-Oxohexanoyl-CoA. Reaction R04748.
(24) 3-Oxohexanoyl-CoA <=> Butanoyl-CoA + Acetyl-CoA. Acetyl-CoA + Butanoyl-CoA <=> CoA + 3-Oxohexanoyl-CoA (R01177, EC 2.3.1.16, 2.3.1.9). Catalysed by acetyl-CoA C-acetyltransferase: BAUCODRAFT_34953, BAUCODRAFT_61941; acetyl-CoA acyltransferase 1: BAUCODRAFT_146808, BAUCODRAFT_156666, BAUCODRAFT_262728.
(25) Butanoyl-CoA <=> Crotonoyl-CoA. Butanoyl-CoA + FAD <=> FADH2 + Crotonoyl-CoA (R01175, EC 1.3.3.6, 1.3.8.7). Catalysed by acyl-CoA oxidase: BAUCODRAFT_433376, BAUCODRAFT_554654; acyl-CoA dehydrogenase: BAUCODRAFT_118241, BAUCODRAFT_32934; short-chain 2-methylacyl-CoA dehydrogenase: BAUCODRAFT_31007.
(26) Crotonoyl-CoA <=> (S)-3-Hydroxybutanoyl-CoA. (S)-3-Hydroxybutanoyl-CoA <=> Crotonoyl-CoA + H2O (R03026, EC 4.2.1.17). Catalysed by enoyl-CoA hydratase: BAUCODRAFT_114991.
(27) (S)-3-Hydroxybutanoyl-CoA <=> Acetoacetyl-CoA. Reaction R01975.
(28) Acetoacetyl-CoA <=> Acetyl-CoA. Reaction R00238 (BAUCODRAFT_34953, BAUCODRAFT_61941, BAUCODRAFT_146808, BAUCODRAFT_156666, BAUCODRAFT_262728), as in step 1 of module M00095.

[Ergocalciferol biosynthesis, FPP => ergosterol/ergocalciferol (module M00102, partly present)]
(1) trans,trans-Farnesyl diphosphate <=> Presqualene diphosphate. 2 trans,trans-Farnesyl diphosphate <=> Diphosphate + Presqualene diphosphate (R00702, EC 2.5.1.21). Catalysed by farnesyl-diphosphate farnesyltransferase: BAUCODRAFT_73663.
(2) Presqualene diphosphate <=> Squalene. Presqualene diphosphate + NADPH + H+ <=> Diphosphate + Squalene + NADP+ (R02872, EC 2.5.1.21). Catalysed by farnesyl-diphosphate farnesyltransferase: BAUCODRAFT_73663.
(3) Squalene <=> (S)-2,3-Epoxysqualene. Squalene + Oxygen + [Reduced NADPH---hemoprotein reductase] <=> (S)-2,3-Epoxysqualene + [Oxidized NADPH---hemoprotein reductase] + H2O (R02874, EC 1.14.14.17). Catalysed by squalene monooxygenase: BAUCODRAFT_65358.
(4) (S)-2,3-Epoxysqualene <=> Lanosterol. Reaction R03199.
(5) Lanosterol <=> 4,4-Dimethyl-5alpha-cholesta-8,14,24-trien-3beta-ol. Lanosterol + 3 [Reduced NADPH---hemoprotein reductase] + 3 Oxygen <=> 4,4-Dimethyl-5alpha-cholesta-8,14,24-trien-3beta-ol + Formate + 3 [Oxidized NADPH---hemoprotein reductase] + 4 H2O (R05640, EC 1.14.14.154). Catalysed by sterol 14alpha-demethylase: BAUCODRAFT_152483.
(6) 4,4-Dimethyl-5alpha-cholesta-8,14,24-trien-3beta-ol <=> 14-Demethyllanosterol. 14-Demethyllanosterol + NADP+ <=> 4,4-Dimethyl-5alpha-cholesta-8,14,24-trien-3beta-ol + NADPH + H+ (R05639, EC 1.3.1.70). Catalysed by Delta14-sterol reductase: BAUCODRAFT_62052.
(7) 14-Demethyllanosterol <=> 4alpha-Methylzymosterol-4-carboxylate. 14-Demethyllanosterol + 6 Ferrocytochrome b5 + 3 Oxygen + 6 H+ <=> 4alpha-Methylzymosterol-4-carboxylate + 6 Ferricytochrome b5 + 4 H2O (R07509, EC 1.14.18.9). Catalysed by methylsterol monooxygenase: BAUCODRAFT_77677.
(8) 4alpha-Methylzymosterol-4-carboxylate <=> 3-Keto-4-methylzymosterol. 4alpha-Methylzymosterol-4-carboxylate + NADP+ <=> 3-Keto-4-methylzymosterol + NADPH + H+ + CO2 (R07494, EC 1.1.1.170). Catalysed by sterol-4alpha-carboxylate 3-dehydrogenase (decarboxylating): BAUCODRAFT_323543, BAUCODRAFT_36849.
(9) 3-Keto-4-methylzymosterol <=> 4alpha-Methylzymosterol. Reaction R07495.
(10) 4alpha-Methylzymosterol <=> 4alpha-Carboxy-5alpha-cholesta-8,24-dien-3beta-ol. 4alpha-Methylzymosterol + 6 Ferrocytochrome b5 + 3 Oxygen + 6 H+ <=> 4alpha-Carboxy-5alpha-cholesta-8,24-dien-3beta-ol + 6 Ferricytochrome b5 + 4 H2O (R12403, EC 1.14.18.9). Catalysed by methylsterol monooxygenase: BAUCODRAFT_77677.
(11) 4alpha-Carboxy-5alpha-cholesta-8,24-dien-3beta-ol <=> Zymosterone. 4alpha-Carboxy-5alpha-cholesta-8,24-dien-3beta-ol + NADP+ <=> Zymosterone + NADPH + H+ + CO2 (R12404, EC 1.1.1.170). Catalysed by sterol-4alpha-carboxylate 3-dehydrogenase (decarboxylating): BAUCODRAFT_323543, BAUCODRAFT_36849.
(12) Zymosterone <=> Zymosterol. Reaction R12405.
(13) Zymosterol <=> Fecosterol. S-Adenosyl-L-methionine + Zymosterol <=> S-Adenosyl-L-homocysteine + Fecosterol (R04427, EC 2.1.1.41). Catalysed by sterol 24-C-methyltransferase: BAUCODRAFT_129875, BAUCODRAFT_37733, BAUCODRAFT_61348.
(14) Fecosterol <=> Episterol. Reaction R07497.
(15) Episterol <=> 5-Dehydroepisterol. Episterol + 2 Ferrocytochrome b5 + Oxygen + 2 H+ <=> 5-Dehydroepisterol + 2 Ferricytochrome b5 + 2 H2O (R07491, EC 1.14.19.20). Catalysed by Delta7-sterol 5-desaturase: BAUCODRAFT_68200.
(16) 5-Dehydroepisterol <=> Ergosta-5,7,22,24(28)-tetraen-3beta-ol. 5-Dehydroepisterol + NADPH + H+ + Oxygen <=> Ergosta-5,7,22,24(28)-tetraen-3beta-ol + NADP+ + 2 H2O (R07506, EC 1.14.19.41). Catalysed by sterol 22-desaturase: BAUCODRAFT_489380.
(17) Ergosta-5,7,22,24(28)-tetraen-3beta-ol <=> Ergosterol. Ergosterol + NADP+ <=> Ergosta-5,7,22,24(28)-tetraen-3beta-ol + NADPH + H+ (R05641, EC 1.3.1.71). Catalysed by Delta24(24(1))-sterol reductase: BAUCODRAFT_31753.
(18) Ergosterol <=> Vitamin D2. Ergosterol + hn <=> Vitamin D2 (R03677). Non-enzymatic.

[Cholesterol biosynthesis, FPP => cholesterol (module M00101, partly present)]
(1) trans,trans-Farnesyl diphosphate <=> Presqualene diphosphate. Reaction R00702 (BAUCODRAFT_73663), as in step 1 of module M00102.
(2) Presqualene diphosphate <=> Squalene. Reaction R02872 (BAUCODRAFT_73663), as in step 2 of module M00102.
(3) Squalene <=> (S)-2,3-Epoxysqualene. Reaction R02874 (BAUCODRAFT_65358), as in step 3 of module M00102.
(4) (S)-2,3-Epoxysqualene <=> Lanosterol. Reaction R03199.
(5) Lanosterol <=> 4,4-Dimethyl-5alpha-cholesta-8,14,24-trien-3beta-ol. Reaction R05640 (BAUCODRAFT_152483), as in step 5 of module M00102.
(6) 4,4-Dimethyl-5alpha-cholesta-8,14,24-trien-3beta-ol <=> 14-Demethyllanosterol. Reaction R05639 (BAUCODRAFT_62052), as in step 6 of module M00102.
(7) 14-Demethyllanosterol <=> 4alpha-Methylzymosterol-4-carboxylate. Reaction R07509 (BAUCODRAFT_77677), as in step 7 of module M00102.
(8) 4alpha-Methylzymosterol-4-carboxylate <=> 3-Keto-4-methylzymosterol. Reaction R07494 (BAUCODRAFT_323543, BAUCODRAFT_36849), as in step 8 of module M00102.
(9) 3-Keto-4-methylzymosterol <=> 4alpha-Methylzymosterol. Reaction R07495.
(10) 4alpha-Methylzymosterol <=> 4alpha-Carboxy-5alpha-cholesta-8,24-dien-3beta-ol. Reaction R12403 (BAUCODRAFT_77677), as in step 10 of module M00102.
(11) 4alpha-Carboxy-5alpha-cholesta-8,24-dien-3beta-ol <=> Zymosterone. Reaction R12404 (BAUCODRAFT_323543, BAUCODRAFT_36849), as in step 11 of module M00102.
(12) Zymosterone <=> Zymosterol. Reaction R12405.
(13) Zymosterol <=> 5alpha-Cholest-8-en-3beta-ol. Zymosterol + NADPH + H+ <=> 5alpha-Cholest-8-en-3beta-ol + NADP+ (R07498, EC 1.3.1.72). Catalysed by Delta24-sterol reductase: BAUCODRAFT_460309.
(14) 5alpha-Cholest-8-en-3beta-ol <=> Lathosterol. Reaction R03353.
(15) Lathosterol <=> 7-Dehydrocholesterol. Lathosterol + 2 Ferrocytochrome b5 + Oxygen + 2 H+ <=> 7-Dehydrocholesterol + 2 Ferricytochrome b5 + 2 H2O (R07215, EC 1.14.19.20). Catalysed by Delta7-sterol 5-desaturase: BAUCODRAFT_68200.
(16) 7-Dehydrocholesterol <=> Cholesterol. Reaction R01451 or R01456.

[Tetrahydrofolate biosynthesis, GTP => THF (module M00126, partly present)]
(1) GTP <=> Formamidopyrimidine nucleoside triphosphate. GTP + H2O <=> Formamidopyrimidine nucleoside triphosphate (R00428, EC 3.5.4.16). Catalysed by GTP cyclohydrolase IA: BAUCODRAFT_222420.
(2) Formamidopyrimidine nucleoside triphosphate <=> 2,5-Diaminopyrimidine nucleoside triphosphate. Formamidopyrimidine nucleoside triphosphate + H2O <=> 2,5-Diaminopyrimidine nucleoside triphosphate + Formate (R05046, EC 3.5.4.16). Catalysed by GTP cyclohydrolase IA: BAUCODRAFT_222420.
(3) 2,5-Diaminopyrimidine nucleoside triphosphate <=> 2,5-Diamino-6-(5'-triphosphoryl-3',4'-trihydroxy-2'-oxopentyl)-amino-4-oxopyrimidine (R05048, EC 3.5.4.16). Catalysed by GTP cyclohydrolase IA: BAUCODRAFT_222420.
(4) 2,5-Diamino-6-(5'-triphosphoryl-3',4'-trihydroxy-2'-oxopentyl)-amino-4-oxopyrimidine <=> 7,8-Dihydroneopterin 3'-triphosphate. 7,8-Dihydroneopterin 3'-triphosphate + H2O <=> 2,5-Diamino-6-(5'-triphosphoryl-3',4'-trihydroxy-2'-oxopentyl)-amino-4-oxopyrimidine (R04639, EC 3.5.4.16). Catalysed by GTP cyclohydrolase IA: BAUCODRAFT_222420.
(5) 7,8-Dihydroneopterin 3'-triphosphate <=> Dihydroneopterin phosphate. Reaction R04638.
(6) Dihydroneopterin phosphate <=> 7,8-Dihydroneopterin. Reaction R04621.
Alternative to steps 5-6: 7,8-Dihydroneopterin 3'-triphosphate <=> 7,8-Dihydroneopterin. 7,8-Dihydroneopterin 3'-triphosphate + 3 H2O <=> 7,8-Dihydroneopterin + 3 Orthophosphate (R04620, EC 3.1.3.1). Catalysed by alkaline phosphatase: BAUCODRAFT_30104; alkaline phosphatase D: BAUCODRAFT_150353, BAUCODRAFT_283733, BAUCODRAFT_36688.
(7) 7,8-Dihydroneopterin <=> 6-(Hydroxymethyl)-7,8-dihydropterin. Reaction R03504.
(8) 6-(Hydroxymethyl)-7,8-dihydropterin <=> 6-Hydroxymethyl-7,8-dihydropterin diphosphate. Reaction R03503.
(9) From the product of step 7: 6-(Hydroxymethyl)-7,8-dihydropterin <=> Dihydropteroate. Reaction R03066.
(10) From the product of step 8: 6-Hydroxymethyl-7,8-dihydropterin diphosphate <=> Dihydropteroate. Reaction R03067.
(11) Dihydropteroate <=> Dihydrofolate. ATP + Dihydropteroate + L-Glutamate <=> ADP + Orthophosphate + Dihydrofolate (R02237, EC 6.3.2.12, 6.3.2.17). Catalysed by folylpolyglutamate synthase: BAUCODRAFT_149557, BAUCODRAFT_149766; dihydrofolate synthase: BAUCODRAFT_68829.
(12) Dihydrofolate <=> Tetrahydrofolate. Tetrahydrofolate + NAD+ <=> Dihydrofolate + NADH + H+ (R00936, EC 1.5.1.3). Catalysed by dihydrofolate reductase: BAUCODRAFT_64411. Alternatively: Tetrahydrofolate + NADP+ <=> Dihydrofolate + NADPH + H+ (R00939, EC 1.5.1.3). Catalysed by dihydrofolate reductase: BAUCODRAFT_64411.

[De novo purine biosynthesis, PRPP + glutamine => IMP (module M00048, partly present)]
(1) 5-Phospho-alpha-D-ribose 1-diphosphate + L-Glutamine <=> 5-Phosphoribosylamine. 5-Phosphoribosylamine + Diphosphate + L-Glutamate <=> L-Glutamine + 5-Phospho-alpha-D-ribose 1-diphosphate + H2O (R01072, EC 2.4.2.14). Catalysed by amidophosphoribosyltransferase: BAUCODRAFT_547528.
(2) 5-Phosphoribosylamine <=> 5'-Phosphoribosylglycinamide. Reaction R04144.
(3) 5'-Phosphoribosylglycinamide <=> 5'-Phosphoribosyl-N-formylglycinamide. 10-Formyltetrahydrofolate + 5'-Phosphoribosylglycinamide <=> Tetrahydrofolate + 5'-Phosphoribosyl-N-formylglycinamide (R04325, EC 2.1.2.2). Catalysed by phosphoribosylglycinamide formyltransferase: BAUCODRAFT_80172.
(4) 5'-Phosphoribosyl-N-formylglycinamide <=> 2-(Formamido)-N1-(5'-phosphoribosyl)acetamidine. ATP + 5'-Phosphoribosyl-N-formylglycinamide + L-Glutamine + H2O <=> ADP + Orthophosphate + 2-(Formamido)-N1-(5'-phosphoribosyl)acetamidine + L-Glutamate (R04463, EC 6.3.5.3). Catalysed by phosphoribosylformylglycinamidine synthase: BAUCODRAFT_36364.
(5) 2-(Formamido)-N1-(5'-phosphoribosyl)acetamidine <=> Aminoimidazole ribotide. Reaction R04208.
(6) Aminoimidazole ribotide <=> 5-Carboxyamino-1-(5-phospho-D-ribosyl)imidazole. Reaction R07404.
(7) 5-Carboxyamino-1-(5-phospho-D-ribosyl)imidazole <=> 1-(5-Phospho-D-ribosyl)-5-amino-4-imidazolecarboxylate. Reaction R07405.
Alternative to steps 6-7: Aminoimidazole ribotide <=> 1-(5-Phospho-D-ribosyl)-5-amino-4-imidazolecarboxylate. 1-(5-Phospho-D-ribosyl)-5-amino-4-imidazolecarboxylate <=> Aminoimidazole ribotide + CO2 (R04209, EC 4.1.1.21). Catalysed by phosphoribosylaminoimidazole carboxylase: BAUCODRAFT_506580.
(8) 1-(5-Phospho-D-ribosyl)-5-amino-4-imidazolecarboxylate <=> 1-(5'-Phosphoribosyl)-5-amino-4-(N-succinocarboxamide)-imidazole. ATP + 1-(5-Phospho-D-ribosyl)-5-amino-4-imidazolecarboxylate + L-Aspartate <=> ADP + Orthophosphate + 1-(5'-Phosphoribosyl)-5-amino-4-(N-succinocarboxamide)-imidazole (R04591, EC 6.3.2.6). Catalysed by phosphoribosylaminoimidazole-succinocarboxamide synthase: BAUCODRAFT_414916.
(9) 1-(5'-Phosphoribosyl)-5-amino-4-(N-succinocarboxamide)-imidazole <=> 1-(5'-Phosphoribosyl)-5-amino-4-imidazolecarboxamide. 1-(5'-Phosphoribosyl)-5-amino-4-(N-succinocarboxamide)-imidazole <=> Fumarate + 1-(5'-Phosphoribosyl)-5-amino-4-imidazolecarboxamide (R04559, EC 4.3.2.2). Catalysed by adenylosuccinate lyase: BAUCODRAFT_124795.
(10) 1-(5'-Phosphoribosyl)-5-amino-4-imidazolecarboxamide <=> 1-(5'-Phosphoribosyl)-5-formamido-4-imidazolecarboxamide. 10-Formyltetrahydrofolate + 1-(5'-Phosphoribosyl)-5-amino-4-imidazolecarboxamide <=> Tetrahydrofolate + 1-(5'-Phosphoribosyl)-5-formamido-4-imidazolecarboxamide (R04560, EC 2.1.2.3). Catalysed by phosphoribosylaminoimidazolecarboxamide formyltransferase / IMP cyclohydrolase: BAUCODRAFT_80640.
(11) 1-(5'-Phosphoribosyl)-5-formamido-4-imidazolecarboxamide <=> IMP. IMP + H2O <=> 1-(5'-Phosphoribosyl)-5-formamido-4-imidazolecarboxamide (R01127, EC 3.5.4.10). Catalysed by phosphoribosylaminoimidazolecarboxamide formyltransferase / IMP cyclohydrolase: BAUCODRAFT_80640.

[Heme biosynthesis, plants and bacteria, glutamate => heme (module M00121, partly present)]
(1) L-Glutamate <=> L-Glutamyl-tRNA(Glu). tRNA(Glu) + L-Glutamate + ATP <=> L-Glutamyl-tRNA(Glu) + Diphosphate + AMP (R05578, EC 6.1.1.17). Catalysed by glutamyl-tRNA synthetase: BAUCODRAFT_105756, BAUCODRAFT_222389.
(2) L-Glutamyl-tRNA(Glu) <=> (S)-4-Amino-5-oxopentanoate. Reaction R04109.
(3) (S)-4-Amino-5-oxopentanoate <=> 5-Aminolevulinate. 5-Aminolevulinate <=> (S)-4-Amino-5-oxopentanoate (R02272, EC 5.4.3.8). Catalysed by glutamate-1-semialdehyde 2,1-aminomutase: BAUCODRAFT_457847.
(4) 5-Aminolevulinate <=> Porphobilinogen. 2 5-Aminolevulinate <=> Porphobilinogen + 2 H2O (R00036, EC 4.2.1.24). Catalysed by porphobilinogen synthase: BAUCODRAFT_452994.
(5) Porphobilinogen <=> Hydroxymethylbilane. 4 Porphobilinogen + H2O <=> Hydroxymethylbilane + 4 Ammonia (R00084, EC 2.5.1.61). Catalysed by hydroxymethylbilane synthase: BAUCODRAFT_104864.
(6) Hydroxymethylbilane <=> Uroporphyrinogen III. Hydroxymethylbilane <=> Uroporphyrinogen III + H2O (R03165, EC 4.2.1.75). Catalysed by uroporphyrinogen-III synthase: BAUCODRAFT_513759.
(7) Uroporphyrinogen III <=> Coproporphyrinogen III. Uroporphyrinogen III <=> Coproporphyrinogen III + 4 CO2 (R03197, EC 4.1.1.37). Catalysed by uroporphyrinogen decarboxylase: BAUCODRAFT_123589.
(8) Coproporphyrinogen III <=> Protoporphyrinogen IX. Reaction R03220 or R06895.
(9) Protoporphyrinogen IX <=> Protoporphyrin. Protoporphyrinogen IX + 3 Oxygen <=> Protoporphyrin + 3 Hydrogen peroxide (R03222, EC 1.3.3.4). Catalysed by protoporphyrinogen/coproporphyrinogen III oxidase: BAUCODRAFT_71155.
(10) Protoporphyrin <=> Heme. Protoporphyrin + Fe2+ <=> Heme + 2 H+ (R00310, EC 4.98.1.1). Catalysed by protoporphyrin/coproporphyrin ferrochelatase: BAUCODRAFT_146184.

[Photorespiration (module M00532, partly present)]
(1) D-Ribulose 1,5-bisphosphate <=> 2-Phosphoglycolate + 3-Phospho-D-glycerate. Reaction R03140.
(2) 2-Phosphoglycolate <=> Glycolate. Reaction R01334.
(3) Glycolate + Oxygen <=> Glyoxylate + Hydrogen peroxide (R00475, EC 1.1.3.15). Catalysed by (S)-2-hydroxy-acid oxidase: BAUCODRAFT_29908, BAUCODRAFT_35563.
(4) Hydrogen peroxide => Oxygen. 2 Hydrogen peroxide <=> Oxygen + 2 H2O (R00009, EC 1.11.1.6). Catalysed by catalase: BAUCODRAFT_183973, BAUCODRAFT_210508, BAUCODRAFT_288212, BAUCODRAFT_30922, BAUCODRAFT_381694.
(5) From the product of step 3: Glyoxylate + L-Glutamate <=> 2-Oxoglutarate + Glycine. Glycine + 2-Oxoglutarate <=> Glyoxylate + L-Glutamate (R00372, EC 2.6.1.44). Catalysed by alanine-glyoxylate transaminase / serine-glyoxylate transaminase / serine-pyruvate transaminase: BAUCODRAFT_33329.
Alternative to step 5: Glyoxylate <=> Glycine. L-Alanine + Glyoxylate <=> Pyruvate + Glycine (R00369, EC 2.6.1.44). Catalysed by alanine-glyoxylate transaminase / serine-glyoxylate transaminase / serine-pyruvate transaminase: BAUCODRAFT_33329.
(6) Glycine <=> L-Serine. Reaction R00945 (BAUCODRAFT_145600, BAUCODRAFT_148650), as in step 1 of module M00141.
(7) L-Serine + Glyoxylate <=> Hydroxypyruvate + Glycine (R00588, EC 2.6.1.45). Catalysed by alanine-glyoxylate transaminase / serine-glyoxylate transaminase / serine-pyruvate transaminase: BAUCODRAFT_33329.
(8) Hydroxypyruvate <=> D-Glycerate. D-Glycerate + NAD+ <=> Hydroxypyruvate + NADH + H+ (R01388, EC 1.1.1.26). Catalysed by glyoxylate reductase: BAUCODRAFT_29293.
(9) D-Glycerate <=> 3-Phospho-D-glycerate. ATP + D-Glycerate <=> ADP + 3-Phospho-D-glycerate (R01514, EC 2.7.1.31). Catalysed by D-glycerate 3-kinase: BAUCODRAFT_75553.
(10) From the product of step 7: Glycine <=> Ammonia. Reaction R01221 (BAUCODRAFT_273523, BAUCODRAFT_576792, BAUCODRAFT_118996, BAUCODRAFT_120730), as in step 4 of module M00621.

[De novo pyrimidine biosynthesis, glutamine (+ PRPP) => UMP (module M00051, partly present)]
(1) L-Glutamine <=> Carbamoyl phosphate. 2 ATP + L-Glutamine + HCO3- + H2O <=> 2 ADP + Orthophosphate + L-Glutamate + Carbamoyl phosphate (R00575, EC 6.3.5.5). Catalysed by carbamoyl-phosphate synthase large subunit: BAUCODRAFT_72471; carbamoyl-phosphate synthase small subunit: BAUCODRAFT_31495; carbamoyl-phosphate synthase / aspartate carbamoyltransferase: BAUCODRAFT_152247.
(2) Carbamoyl phosphate <=> N-Carbamoyl-L-aspartate. Carbamoyl phosphate + L-Aspartate <=> Orthophosphate + N-Carbamoyl-L-aspartate (R01397, EC 2.1.3.2). Catalysed by carbamoyl-phosphate synthase / aspartate carbamoyltransferase: BAUCODRAFT_152247.
(3) N-Carbamoyl-L-aspartate <=> (S)-Dihydroorotate. (S)-Dihydroorotate + H2O <=> N-Carbamoyl-L-aspartate (R01993, EC 3.5.2.3). Catalysed by dihydroorotase: BAUCODRAFT_38128.
(4) (S)-Dihydroorotate <=> Orotate. (S)-Dihydroorotate + Fumarate <=> Orotate + Succinate (R01867, EC 1.3.98.1). Catalysed by dihydroorotate dehydrogenase (fumarate): BAUCODRAFT_60865. Alternatively: (S)-Dihydroorotate + Quinone <=> Orotate + Hydroquinone (R01868, EC 1.3.5.2). Catalysed by dihydroorotate dehydrogenase: BAUCODRAFT_125360.
(5) Orotate + 5-Phospho-alpha-D-ribose 1-diphosphate <=> Orotidine 5'-phosphate. Orotidine 5'-phosphate + Diphosphate <=> Orotate + 5-Phospho-alpha-D-ribose 1-diphosphate (R01870, EC 2.4.2.10). Catalysed by orotate phosphoribosyltransferase: BAUCODRAFT_240808; uridine monophosphate synthetase: BAUCODRAFT_77718.
(6) Orotidine 5'-phosphate <=> UMP. Orotidine 5'-phosphate <=> UMP + CO2 (R00965, EC 4.1.1.23). Catalysed by uridine monophosphate synthetase: BAUCODRAFT_77718.

[Siroheme biosynthesis, glutamyl-tRNA => siroheme (module M00846, partly present)]
(1) L-Glutamyl-tRNA(Glu) <=> (S)-4-Amino-5-oxopentanoate. Reaction R04109.
(2) (S)-4-Amino-5-oxopentanoate <=> 5-Aminolevulinate. Reaction R02272 (BAUCODRAFT_457847), as in step 3 of module M00121.
(3) 5-Aminolevulinate <=> Porphobilinogen. Reaction R00036 (BAUCODRAFT_452994), as in step 4 of module M00121.
(4) Porphobilinogen <=> Hydroxymethylbilane. Reaction R00084 (BAUCODRAFT_104864), as in step 5 of module M00121.
(5) Hydroxymethylbilane <=> Uroporphyrinogen III. Reaction R03165 (BAUCODRAFT_513759), as in step 6 of module M00121.
(6) Uroporphyrinogen III <=> Precorrin 2. 2 S-Adenosyl-L-methionine + Uroporphyrinogen III <=> 2 S-Adenosyl-L-homocysteine + Precorrin 2 (R03194, EC 2.1.1.107). Catalysed by uroporphyrin-III C-methyltransferase: BAUCODRAFT_417635.
(7) Precorrin 2 <=> Sirohydrochlorin. Precorrin 2 + NAD+ <=> Sirohydrochlorin + NADH + H+ (R03947, EC 1.3.1.76). Catalysed by precorrin-2 dehydrogenase / sirohydrochlorin ferrochelatase: BAUCODRAFT_122397.
(8) Sirohydrochlorin <=> Siroheme. Siroheme + 2 H+ <=> Fe2+ + Sirohydrochlorin (R02864, EC 4.99.1.4). Catalysed by precorrin-2 dehydrogenase / sirohydrochlorin ferrochelatase: BAUCODRAFT_122397.

[Heme biosynthesis, bacteria, glutamyl-tRNA => coproporphyrin III => heme (module M00926, partly present)]
(1) L-Glutamyl-tRNA(Glu) <=> (S)-4-Amino-5-oxopentanoate. Reaction R04109.
(2) (S)-4-Amino-5-oxopentanoate <=> 5-Aminolevulinate. Reaction R02272 (BAUCODRAFT_457847), as in step 3 of module M00121.
(3) 5-Aminolevulinate <=> Porphobilinogen. Reaction R00036 (BAUCODRAFT_452994), as in step 4 of module M00121.
(4) Porphobilinogen <=> Hydroxymethylbilane. Reaction R00084 (BAUCODRAFT_104864), as in step 5 of module M00121.
(5) Hydroxymethylbilane <=> Uroporphyrinogen III. Reaction R03165 (BAUCODRAFT_513759), as in step 6 of module M00121.
(6) Uroporphyrinogen III <=> Coproporphyrinogen III. Reaction R03197 (BAUCODRAFT_123589), as in step 7 of module M00121.
(7) Coproporphyrinogen III <=> Coproporphyrin III. Coproporphyrinogen III + 3 Oxygen <=> Coproporphyrin III + 3 Hydrogen peroxide (R04178, EC 1.3.3.15). Catalysed by protoporphyrinogen/coproporphyrinogen III oxidase: BAUCODRAFT_71155.
(8) Coproporphyrin III <=> Fe-coproporphyrin III. Fe-coproporphyrin III + 2 H+ <=> Coproporphyrin III + Fe2+ (R11329, EC 4.99.1.9). Catalysed by protoporphyrin/coproporphyrin ferrochelatase: BAUCODRAFT_146184.
(9) Fe-coproporphyrin III <=> Heme. Reaction R11522.

[Riboflavin biosynthesis, fungi, GTP => riboflavin/FMN/FAD (module M00911, partly present)]
(1) GTP <=> 2,5-Diamino-6-(5-phospho-D-ribosylamino)pyrimidin-4(3H)-one. GTP + 4 H2O <=> Formate + 2,5-Diamino-6-(5-phospho-D-ribosylamino)pyrimidin-4(3H)-one + 2 Orthophosphate (R00425, EC 3.5.4.25). Catalysed by GTP cyclohydrolase II: BAUCODRAFT_65633.
(2) 2,5-Diamino-6-(5-phospho-D-ribosylamino)pyrimidin-4(3H)-one => 2,5-Diamino-6-(5-phospho-D-ribitylamino)pyrimidin-4(3H)-one. 2,5-Diamino-6-(5-phospho-D-ribosylamino)pyrimidin-4(3H)-one + NADH + H+ <=> 2,5-Diamino-6-(5-phospho-D-ribitylamino)pyrimidin-4(3H)-one + NAD+ (R09375, EC 1.1.1.302). Catalysed by 2,5-diamino-6-(ribosylamino)-4(3H)-pyrimidinone 5'-phosphate reductase: BAUCODRAFT_30282. Alternatively: 2,5-Diamino-6-(5-phospho-D-ribosylamino)pyrimidin-4(3H)-one + NADPH + H+ <=> 2,5-Diamino-6-(5-phospho-D-ribitylamino)pyrimidin-4(3H)-one + NADP+ (R09376, EC 1.1.1.302). Catalysed by 2,5-diamino-6-(ribosylamino)-4(3H)-pyrimidinone 5'-phosphate reductase: BAUCODRAFT_30282.
(3) 2,5-Diamino-6-(5-phospho-D-ribitylamino)pyrimidin-4(3H)-one <=> 5-Amino-6-(5'-phospho-D-ribitylamino)uracil. Reaction R09377.
(4) 5-Amino-6-(5'-phospho-D-ribitylamino)uracil <=> 5-Amino-6-(1-D-ribitylamino)uracil. Reaction R07280.
(5) New starting compound: D-Ribulose 5-phosphate <=> L-3,4-Dihydroxybutan-2-one 4-phosphate. D-Ribulose 5-phosphate <=> L-3,4-Dihydroxybutan-2-one 4-phosphate + Formate (R07281, EC 4.1.99.12). Catalysed by 3,4-dihydroxy 2-butanone 4-phosphate synthase: BAUCODRAFT_32403.
(6) 5-Amino-6-(1-D-ribitylamino)uracil + L-3,4-Dihydroxybutan-2-one 4-phosphate <=> 6,7-Dimethyl-8-(D-ribityl)lumazine. 5-Amino-6-(1-D-ribitylamino)uracil + L-3,4-Dihydroxybutan-2-one 4-phosphate <=> 6,7-Dimethyl-8-(D-ribityl)lumazine + 2 H2O + Orthophosphate (R04457, EC 2.5.1.78). Catalysed by 6,7-dimethyl-8-ribityllumazine synthase: BAUCODRAFT_117780.
(7) 6,7-Dimethyl-8-(D-ribityl)lumazine <=> Riboflavin. 2 6,7-Dimethyl-8-(D-ribityl)lumazine <=> Riboflavin + 5-Amino-6-(1-D-ribitylamino)uracil (R00066, EC 2.5.1.9). Catalysed by riboflavin synthase: BAUCODRAFT_95723.
(8) Riboflavin <=> FMN. ATP + Riboflavin <=> ADP + FMN (R00549, EC 2.7.1.26). Catalysed by riboflavin kinase: BAUCODRAFT_30041.
(9) FMN <=> FAD. ATP + FMN <=> Diphosphate + FAD (R00161, EC 2.7.7.2). Catalysed by FAD synthetase: BAUCODRAFT_27841.

[Glucuronate pathway (uronate pathway) (module M00014, partly present)]
(1) UDP-glucose <=> UDP-glucuronate. UDP-glucose + H2O + 2 NAD+ <=> UDP-glucuronate + 2 NADH + 2 H+ (R00286, EC 1.1.1.22). Catalysed by UDPglucose 6-dehydrogenase: BAUCODRAFT_68459.
(2) UDP-glucuronate <=> beta-D-Glucuronoside. Reaction R01383.
(3) beta-D-Glucuronoside <=> D-Glucuronate. Reaction R01478.
(4) D-Glucuronate <=> L-Gulonate. L-Gulonate + NADP+ <=> D-Glucuronate + NADPH + H+ (R01481, EC 1.1.1.2). Catalysed by alcohol dehydrogenase (NADP+): BAUCODRAFT_29825, BAUCODRAFT_61401, BAUCODRAFT_66038, BAUCODRAFT_70235.
(5) L-Gulonate <=> 3-Dehydro-L-gulonate. Reaction R02640.
(6) 3-Dehydro-L-gulonate <=> L-Xylulose. 3-Dehydro-L-gulonate <=> L-Xylulose + CO2 (R01905, EC 4.1.1.34). Catalysed by dehydro-L-gulonate decarboxylase: BAUCODRAFT_508526.
(7) L-Xylulose <=> Xylitol. Xylitol + NADP+ <=> L-Xylulose + NADPH + H+ (R01904, EC 1.1.1.10). Catalysed by L-xylulose reductase: BAUCODRAFT_106429; L-xylulose reductase: BAUCODRAFT_74440.
(8) Xylitol <=> D-Xylulose. Xylitol + NAD+ <=> D-Xylulose + NADH + H+ (R01896, EC 1.1.1.14, 1.1.1.9). Catalysed by L-iditol 2-dehydrogenase: BAUCODRAFT_72542; D-xylulose reductase: BAUCODRAFT_145706.
(9) D-Xylulose <=> D-Xylulose 5-phosphate. ATP + D-Xylulose <=> ADP + D-Xylulose 5-phosphate (R01639, EC 2.7.1.17). Catalysed by xylulokinase: BAUCODRAFT_124271.

[Pantothenate biosynthesis, valine/L-aspartate => pantothenate (module M00119, partly present)]
(1) L-Valine <=> 3-Methyl-2-oxobutanoic acid. Reaction R01214 (BAUCODRAFT_33388, BAUCODRAFT_39252, BAUCODRAFT_60927), as in step 5 of module M00019.
(2) 3-Methyl-2-oxobutanoic acid <=> 2-Dehydropantoate. 5,10-Methylenetetrahydrofolate + 3-Methyl-2-oxobutanoic acid + H2O <=> Tetrahydrofolate + 2-Dehydropantoate (R01226, EC 2.1.2.11). Catalysed by 3-methyl-2-oxobutanoate hydroxymethyltransferase: BAUCODRAFT_64094.
(3) 2-Dehydropantoate <=> (R)-Pantoate. (R)-Pantoate + NADP+ <=> 2-Dehydropantoate + NADPH + H+ (R02472, EC 1.1.1.169). Catalysed by 2-dehydropantoate 2-reductase: BAUCODRAFT_21996, BAUCODRAFT_31032, BAUCODRAFT_32053, BAUCODRAFT_575211.
(4) New starting compound: L-Aspartate <=> beta-Alanine. L-Aspartate <=> beta-Alanine + CO2 (R00489, EC 4.1.1.15). Catalysed by glutamate decarboxylase: BAUCODRAFT_38384.
(5) (R)-Pantoate + beta-Alanine <=> Pantothenate. ATP + (R)-Pantoate + beta-Alanine <=> AMP + Diphosphate + Pantothenate (R02473, EC 6.3.2.1). Catalysed by pantoate--beta-alanine ligase: BAUCODRAFT_79103.

[Purine degradation, xanthine => urea (module M00546, partly present)]
(1) Xanthine <=> Urate. Reaction R02103 (BAUCODRAFT_577650), as in step 7 of module M00958. Alternatively: Reaction R02107 (BAUCODRAFT_577650), as in step 7 of module M00958.
(2) Urate <=> 5-Hydroxyisourate. Urate + Oxygen + H2O <=> 5-Hydroxyisourate + Hydrogen peroxide (R02106, EC 1.7.3.3). Catalysed by urate oxidase: BAUCODRAFT_114390.
(3) 5-Hydroxyisourate <=> 5-Hydroxy-2-oxo-4-ureido-2,5-dihydro-1H-imidazole-5-carboxylate. 5-Hydroxyisourate + H2O <=> 5-Hydroxy-2-oxo-4-ureido-2,5-dihydro-1H-imidazole-5-carboxylate (R06601, EC 3.5.2.17). Catalysed by 5-hydroxyisourate hydrolase: BAUCODRAFT_78653.
(4) 5-Hydroxy-2-oxo-4-ureido-2,5-dihydro-1H-imidazole-5-carboxylate <=> (S)-Allantoin. Reaction R06604.
(5) (S)-Allantoin <=> Allantoate. (S)-Allantoin + H2O <=> Allantoate (R02425, EC 3.5.2.5). Catalysed by allantoinase: BAUCODRAFT_509738.
(6) Allantoate <=> Urea. Reaction R02422.

[Pantothenate biosynthesis, 2-oxoisovalerate/spermine => pantothenate (module M00913, partly present)]
(1) 3-Methyl-2-oxobutanoic acid <=> 2-Dehydropantoate. Reaction R01226 (BAUCODRAFT_64094), as in step 2 of module M00119.
(2) 2-Dehydropantoate <=> (R)-Pantoate. Reaction R02472 (BAUCODRAFT_21996, BAUCODRAFT_31032, BAUCODRAFT_32053, BAUCODRAFT_575211), as in step 3 of module M00119.
(3) New starting compound: Spermine <=> 3-Aminopropanal. Spermine + Oxygen + H2O <=> Spermidine + 3-Aminopropanal + Hydrogen peroxide (R09076, EC 1.5.3.16). Catalysed by polyamine oxidase: BAUCODRAFT_573844.
(4) 3-Aminopropanal <=> beta-Alanine. 3-Aminopropanal + NAD+ + H2O <=> beta-Alanine + NADH + H+ (R00904, EC 1.2.1.3). Catalysed by aldehyde dehydrogenase (NAD+): BAUCODRAFT_30030, BAUCODRAFT_311185, BAUCODRAFT_555258, BAUCODRAFT_74129.
(5) (R)-Pantoate + beta-Alanine <=> Pantothenate. Reaction R02473 (BAUCODRAFT_79103), as in step 5 of module M00119.

[Ornithine biosynthesis, glutamate => ornithine (module M00028, partly present)]
(1) L-Glutamate <=> N-Acetyl-L-glutamate. Acetyl-CoA + L-Glutamate <=> CoA + N-Acetyl-L-glutamate (R00259, EC 2.3.1.1). Catalysed by amino-acid N-acetyltransferase: BAUCODRAFT_76280; glutamate N-acetyltransferase / amino-acid N-acetyltransferase: BAUCODRAFT_106769.
(2) N-Acetyl-L-glutamate <=> N-Acetyl-L-glutamate 5-phosphate. Reaction R02649.
(3) N-Acetyl-L-glutamate 5-phosphate <=> N-Acetyl-L-glutamate 5-semialdehyde. Reaction R03443.
(4) N-Acetyl-L-glutamate 5-semialdehyde <=> N-Acetylornithine. N-Acetylornithine + 2-Oxoglutarate <=> N-Acetyl-L-glutamate 5-semialdehyde + L-Glutamate (R02283, EC 2.6.1.11). Catalysed by acetylornithine aminotransferase: BAUCODRAFT_72369.
(5) N-Acetylornithine <=> L-Ornithine. N-Acetylornithine + H2O <=> Acetate + L-Ornithine (R00669, EC 3.5.1.16). Catalysed by acetylornithine deacetylase: BAUCODRAFT_152671. Alternatively: N-Acetylornithine + L-Glutamate <=> L-Ornithine + N-Acetyl-L-glutamate (R02282, EC 2.3.1.35). Catalysed by glutamate N-acetyltransferase / amino-acid N-acetyltransferase: BAUCODRAFT_106769.

[Coenzyme A biosynthesis, pantothenate => CoA (module M00120, partly present)]
(1) Pantothenate <=> D-4'-Phosphopantothenate. ATP + Pantothenate <=> ADP + D-4'-Phosphopantothenate (R03018, EC 2.7.1.33). Catalysed by type II pantothenate kinase: BAUCODRAFT_268808.
(2) D-4'-Phosphopantothenate <=> (R)-4'-Phosphopantothenoyl-L-cysteine. ATP + D-4'-Phosphopantothenate + L-Cysteine <=> AMP + Diphosphate + (R)-4'-Phosphopantothenoyl-L-cysteine (R04230, EC 6.3.2.51). Catalysed by phosphopantothenate---cysteine ligase (ATP): BAUCODRAFT_66284.
(3) (R)-4'-Phosphopantothenoyl-L-cysteine <=> Pantetheine 4'-phosphate. (R)-4'-Phosphopantothenoyl-L-cysteine <=> Pantetheine 4'-phosphate + CO2 (R03269, EC 4.1.1.36). Catalysed by phosphopantothenoylcysteine decarboxylase: BAUCODRAFT_40203.
(4) Pantetheine 4'-phosphate <=> Dephospho-CoA. Reaction R03035.
(5) Dephospho-CoA <=> CoA. ATP + Dephospho-CoA <=> ADP + CoA (R00130, EC 2.7.1.24). Catalysed by dephospho-CoA kinase: BAUCODRAFT_567416.
